AGORA2 Escherichia coli BCE002 MS12: Aminosugar metabolism
Organism: Escherichia coli BCE002 MS12
17 reactions and 29 genes.

1. N-Acetylneuraminate lyase (ACNML), EC 4.1.3.3
   N-acetylneuraminate => N-acetyl-D-mannosamine + Pyruvate  (cytosol)
   Genes: (ECBCE002MS12_RS06075 or WP_000224726.1) or (ECBCE002MS12_RS06075 or WP_000224726.1)

2. N-Acetyl-D-Mannosamine Kinase (AMANK), EC 2.7.1.60
   N-acetyl-D-mannosamine + ATP => N-acetyl-D-mannosamine 6-phosphate(2-) + ADP + H+  (cytosol)
   Genes: ECBCE002MS12_RS06090

3. N-acetylmannosamine 6-phosphate epimerase (AMANAPEr), EC 5.1.3.9
   N-acetyl-D-mannosamine 6-phosphate(2-) <=> N-acetyl-D-glucosamine 6-phosphate(2-)  (cytosol)
   Genes: ECBCE002MS12_RS06085

4. Phosphoacetylglucosamine Mutase (ACGAMPM), EC 5.4.2.3
   N-acetyl-D-glucosamine 6-phosphate(2-) <=> N-Acetyl-D-glucosamine 1-phosphate  (cytosol)
   Genes: ECBCE002MS12_RS00125 or WP_000816471.1 or WP_000090635.1

5. UDP-N-Acetylglucosamine Diphosphorylase (UAGDP), EC 2.7.7.23
   N-Acetyl-D-glucosamine 1-phosphate + H+ + UTP => Diphosphate + UDP-N-acetyl-alpha-D-glucosamine(2-)  (cytosol)
   Genes: 1116112.3.4119_5_4.peg

6. UDP-N-acetylglucosamine 2-epimerase (UAG2E), EC 5.1.3.14
   UDP-N-acetyl-alpha-D-glucosamine(2-) <=> UDP-N-acetyl-D-mannosamine  (cytosol)
   Genes: WP_000866670.1 or ECBCE002MS12_RS03305

7. UDP-N-acetyl-D-mannosamine oxidoreductase (UACMAMO), EC 1.1.1.336
   H2O + 2 NAD+ + UDP-N-acetyl-D-mannosamine => 3 H+ + 2 NADH + UDP-N-acetyl-D-mannosaminouronate  (cytosol)
   Genes: WP_000006625.1 or ECBCE002MS12_RS03300

8. UDP-N-acetyl-D-glucosamine 2-epimerase (Hydrolysis) (UAG2EMA), EC 3.2.1.183, 5.1.3.14, 5.1.3.7
   H2O + UDP-N-acetyl-alpha-D-glucosamine(2-) <=> N-acetyl-D-mannosamine + H+ + UDP  (cytosol)
   Genes: WP_000866670.1 or ECBCE002MS12_RS03305

9. UDP-N-Acetylglucosamine 4-Epimerase (UAG4E), EC 5.1.3.7
   UDP-N-acetyl-alpha-D-glucosamine(2-) <=> UDP-N-acetyl-D-galactosamine(2-)  (cytosol)
   Genes: ECBCE002MS12_RS10480 or (ECBCE002MS12_RS12690 or ECBCE002MS12_RS10480 or WP_001265443.1)

10. UDP-N-acetylglucosamine acyltransferase (UAGAAT), EC 2.3.1.129
   (R)-3-Hydroxytetradecanoyl-[acyl-carrier protein] + UDP-N-acetyl-alpha-D-glucosamine(2-) <=> acyl carrier protein + UDP-3-O-(3-hydroxytetradecanoyl)-N-acetylglucosamine  (cytosol)
   Genes: ECBCE002MS12_RS21260 or WP_000565966.1

11. UDP-N-acetylglucosamine 1-carboxyvinyltransferase (EC 2.5.1.7) (UAGCVT_r)
   Phosphoenolpyruvate + UDP-N-acetyl-alpha-D-glucosamine(2-) <=> phosphate + UDP-N-acetyl-3-O-(1-carboxyvinyl)-D-glucosamine  (cytosol)
   Genes: ECBCE002MS12_RS06225 or WP_000357259.1

12. N-Acetylglucosamine-6-Phosphate Deacetylase (AGDC), EC 3.5.1.25
   N-acetyl-D-glucosamine 6-phosphate(2-) + H2O => Acetate + D-Glucosamine 6-phosphate  (cytosol)
   Genes: ECBCE002MS12_RS18885 or WP_001307408.1 or WP_000271153.1

13. Glucosamine-6-Phosphate Deaminase (G6PDA), EC 3.5.99.6
   D-Glucosamine 6-phosphate + H2O => D-Fructose 6-phosphate + Ammonium  (cytosol)
   Genes: WP_001237072.1 or ECBCE002MS12_RS18880 or WP_001657539.1

14. Glutamine-Fructose-6-Phosphate Transaminase (GF6PTA), EC 2.6.1.16
   D-Fructose 6-phosphate + L-glutamine => D-Glucosamine 6-phosphate + L-glutamate  (cytosol)
   Genes: 1116112.3.4118.peg

15. Hexosaminidase (AHEXASE3), EC 3.2.1.52
   N,N-diacetylchitobiose + H2O <=> 2 N-acetyl-D-glucosamine  (cytosol)
   Genes: WP_000529331.1

16. UDPglucosamine 4-epimerase (G4E)
   UDP-glucosamine <=> UDP-galactosamine  (cytosol)
   Genes: WP_001265443.1 or ECBCE002MS12_RS12690 or ECBCE002MS12_RS10480

17. Hexokinase (D-Glucosamine:ATP) (HEX10), EC 2.7.1.1, 2.7.1.8
   ATP + D-Glucosamine => ADP + D-Glucosamine 6-phosphate + H+  (cytosol)
   Genes: ECBCE002MS12_RS11825 or WP_001208134.1

Genes: ECBCE002MS12_RS00125, WP_000816471.1, WP_000090635.1, ECBCE002MS12_RS06075, WP_000224726.1, ECBCE002MS12_RS18885, WP_001307408.1, WP_000271153.1, WP_000529331.1, ECBCE002MS12_RS06085, ECBCE002MS12_RS06090, WP_001265443.1, ECBCE002MS12_RS12690, ECBCE002MS12_RS10480, WP_001237072.1, ECBCE002MS12_RS18880, WP_001657539.1, 1116112.3.4118.peg, ECBCE002MS12_RS11825, WP_001208134.1, WP_000006625.1, ECBCE002MS12_RS03300, WP_000866670.1, ECBCE002MS12_RS03305, ECBCE002MS12_RS21260, WP_000565966.1, ECBCE002MS12_RS06225, WP_000357259.1, 1116112.3.4119_5_4.peg